A KEGG organism pathway
Organism: Erwinia amylovora CFBP1430 (Prokaryotes > Bacteria > Enterobacteria > Erwinia)
Derived from the reference map by orthology, which does not show that the pathway is active here.

Reactions
- UDP-N-acetyl-alpha-D-glucosamine => UDP-N-acetyl-3-(1-carboxyvinyl)-D-glucosamine. Phosphoenolpyruvate + UDP-N-acetyl-alpha-D-glucosamine <=> UDP-N-acetyl-3-(1-carboxyvinyl)-D-glucosamine + Orthophosphate (R00660, EC 2.5.1.7). Catalysed by UDP-N-acetylglucosamine 1-carboxyvinyltransferase: murA (EAMY_0329).
- UDP-N-acetyl-3-(1-carboxyvinyl)-D-glucosamine => UDP-N-acetylmuramate. UDP-N-acetylmuramate + NAD+ <=> UDP-N-acetyl-3-(1-carboxyvinyl)-D-glucosamine + NADH + H+ (R03191, EC 1.3.1.98). Catalysed by UDP-N-acetylmuramate dehydrogenase: murB (EAMY_0228).
- UDP-N-acetylmuramate => UDP-N-acetylmuramoyl-L-alanine. ATP + UDP-N-acetylmuramate + L-Alanine <=> ADP + Orthophosphate + UDP-N-acetylmuramoyl-L-alanine (R03193, EC 6.3.2.8). Catalysed by UDP-N-acetylmuramate--alanine ligase: murC (EAMY_2888).
- UDP-N-acetylmuramoyl-L-alanine => UDP-N-acetylmuramoyl-L-alanyl-D-glutamate. ATP + UDP-N-acetylmuramoyl-L-alanine + D-Glutamate <=> ADP + Orthophosphate + UDP-N-acetylmuramoyl-L-alanyl-D-glutamate (R02783, EC 6.3.2.9). Catalysed by UDP-N-acetylmuramoylalanine--D-glutamate ligase: murD (EAMY_2891).
- UDP-N-acetylmuramoyl-L-alanyl-gamma-D-glutamyl-L-lysine + D-Alanyl-D-alanine => UDPMurNAc(oyl-L-Ala-D-gamma-Glu-L-Lys-D-Ala-D-Ala). ATP + UDP-N-acetylmuramoyl-L-alanyl-gamma-D-glutamyl-L-lysine + D-Alanyl-D-alanine <=> ADP + Orthophosphate + UDPMurNAc(oyl-L-Ala-D-gamma-Glu-L-Lys-D-Ala-D-Ala) (R04573, EC 6.3.2.10). Catalysed by UDP-N-acetylmuramoyl-tripeptide--D-alanyl-D-alanine ligase: murF (EAMY_2893).
- UDPMurNAc(oyl-L-Ala-D-gamma-Glu-L-Lys-D-Ala-D-Ala) + di-trans,poly-cis-Undecaprenyl phosphate => MurAc(oyl-L-Ala-D-gamma-Glu-L-Lys-D-Ala-D-Ala)-diphospho-undecaprenol. UDPMurNAc(oyl-L-Ala-D-gamma-Glu-L-Lys-D-Ala-D-Ala) + di-trans,poly-cis-Undecaprenyl phosphate <=> UMP + MurAc(oyl-L-Ala-D-gamma-Glu-L-Lys-D-Ala-D-Ala)-diphospho-undecaprenol (R05629, EC 2.7.8.13). Catalysed by phospho-N-acetylmuramoyl-pentapeptide-transferase: mraY (EAMY_2892).
- MurAc(oyl-L-Ala-D-gamma-Glu-L-Lys-D-Ala-D-Ala)-diphospho-undecaprenol => Undecaprenyl-diphospho-N-acetylmuramoyl-(N-acetylglucosamine)-L-alanyl-gamma-D-glutamyl-L-lysyl-D-alanyl-D-alanine. MurAc(oyl-L-Ala-D-gamma-Glu-L-Lys-D-Ala-D-Ala)-diphospho-undecaprenol + UDP-N-acetyl-alpha-D-glucosamine <=> Undecaprenyl-diphospho-N-acetylmuramoyl-(N-acetylglucosamine)-L-alanyl-gamma-D-glutamyl-L-lysyl-D-alanyl-D-alanine + UDP (R05662, EC 2.4.1.227). Catalysed by UDP-N-acetylglucosamine--N-acetylmuramyl-(pentapeptide) pyrophosphoryl-undecaprenol N-acetylglucosamine transferase: murG (EAMY_2889).
- UDP-N-acetylmuramoyl-L-alanyl-D-glutamate => UDP-N-acetylmuramoyl-L-alanyl-gamma-D-glutamyl-meso-2,6-diaminopimelate. ATP + UDP-N-acetylmuramoyl-L-alanyl-D-glutamate + meso-2,6-Diaminoheptanedioate <=> ADP + Orthophosphate + UDP-N-acetylmuramoyl-L-alanyl-gamma-D-glutamyl-meso-2,6-diaminopimelate (R02788, EC 6.3.2.13). Catalysed by UDP-N-acetylmuramoyl-L-alanyl-D-glutamate--2,6-diaminopimelate ligase: murE (EAMY_2894).
- UDP-N-acetylmuramoyl-L-alanyl-gamma-D-glutamyl-meso-2,6-diaminopimelate + D-Alanyl-D-alanine => UDP-N-acetylmuramoyl-L-alanyl-D-glutamyl-6-carboxy-L-lysyl-D-alanyl-D-alanine. ATP + UDP-N-acetylmuramoyl-L-alanyl-gamma-D-glutamyl-meso-2,6-diaminopimelate + D-Alanyl-D-alanine <=> ADP + Orthophosphate + UDP-N-acetylmuramoyl-L-alanyl-D-glutamyl-6-carboxy-L-lysyl-D-alanyl-D-alanine (R04617, EC 6.3.2.10). Catalysed by UDP-N-acetylmuramoyl-tripeptide--D-alanyl-D-alanine ligase: murF.
- UDP-N-acetylmuramoyl-L-alanyl-D-glutamyl-6-carboxy-L-lysyl-D-alanyl-D-alanine + di-trans,poly-cis-Undecaprenyl phosphate => Undecaprenyl-diphospho-N-acetylmuramoyl-L-alanyl-D-glutamyl-meso-2,6-diaminopimeloyl-D-alanyl-D-alanine. UDP-N-acetylmuramoyl-L-alanyl-D-glutamyl-6-carboxy-L-lysyl-D-alanyl-D-alanine + di-trans,poly-cis-Undecaprenyl phosphate <=> UMP + Undecaprenyl-diphospho-N-acetylmuramoyl-L-alanyl-D-glutamyl-meso-2,6-diaminopimeloyl-D-alanyl-D-alanine (R05630, EC 2.7.8.13). Catalysed by phospho-N-acetylmuramoyl-pentapeptide-transferase: mraY.
- Undecaprenyl-diphospho-N-acetylmuramoyl-L-alanyl-D-glutamyl-meso-2,6-diaminopimeloyl-D-alanyl-D-alanine => Undecaprenyl-diphospho-N-acetylmuramoyl-(N-acetylglucosamine)-L-alanyl-D-glutamyl-meso-2,6-diaminopimeloyl-D-alanyl-D-alanine. Undecaprenyl-diphospho-N-acetylmuramoyl-L-alanyl-D-glutamyl-meso-2,6-diaminopimeloyl-D-alanyl-D-alanine + UDP-N-acetyl-alpha-D-glucosamine <=> Undecaprenyl-diphospho-N-acetylmuramoyl-(N-acetylglucosamine)-L-alanyl-D-glutamyl-meso-2,6-diaminopimeloyl-D-alanyl-D-alanine + UDP (R05032, EC 2.4.1.227). Catalysed by UDP-N-acetylglucosamine--N-acetylmuramyl-(pentapeptide) pyrophosphoryl-undecaprenol N-acetylglucosamine transferase: murG.
- UDP-N-acetyl-3-(1-carboxyvinyl)-D-glucosamine => UDP-N-acetylmuramate. UDP-N-acetylmuramate + NADP+ <=> UDP-N-acetyl-3-(1-carboxyvinyl)-D-glucosamine + NADPH + H+ (R03192, EC 1.3.1.98). Catalysed by UDP-N-acetylmuramate dehydrogenase: murB.
- D-Alanine <=> D-Alanyl-D-alanine. ATP + 2 D-Alanine <=> ADP + Orthophosphate + D-Alanyl-D-alanine (R01150, EC 6.3.2.4). Catalysed by D-alanine-D-alanine ligase: ddlB (EAMY_2887).
- trans,trans-Farnesyl diphosphate => di-trans,poly-cis-Undecaprenyl diphosphate. trans,trans-Farnesyl diphosphate + 8 Isopentenyl diphosphate <=> di-trans,poly-cis-Undecaprenyl diphosphate + 8 Diphosphate (R06447, EC 2.5.1.31). Catalysed by undecaprenyl diphosphate synthase: uppS (EAMY_2754).
- di-trans,poly-cis-Undecaprenyl diphosphate => di-trans,poly-cis-Undecaprenyl phosphate. di-trans,poly-cis-Undecaprenyl diphosphate + H2O <=> di-trans,poly-cis-Undecaprenyl phosphate + Orthophosphate (R05627, EC 3.6.1.27). Catalysed by undecaprenyl-diphosphatase: bacA (EAMY_0421).

Other genes on the map
- mtgA (EAMY_0310): monofunctional biosynthetic peptidoglycan transglycosylase [K03814; EC 2.4.99.28]
- mrcA (EAMY_3437): penicillin-binding protein 1A [K05366; EC 2.4.99.28, 3.4.16.4]
- mrcB (EAMY_2784): peptidoglycan synthetase [K05365; EC 2.4.99.28, 3.4.16.4]
- mrdA (EAMY_1118): putative penicillin-binding protein 2 (PBP-2) [K05515; EC 3.4.16.4]
- ftsI3 (EAMY_2895): penicillin-binding protein [K03587; EC 3.4.16.4]
- ftsI1 (EAMY_0682): Peptidoglycan synthetase [K03587; EC 3.4.16.4]
- dacC (EAMY_1295): D-alanyl-D-alanine carboxypeptidase [K07258; EC 3.4.16.4]
- dacA (EAMY_1115): D-alanyl-D-alanine carboxypeptidase, fraction A [K07258; EC 3.4.16.4]
- dacB (EAMY_0337): penicillin-binding protein [K07259; EC 3.4.16.4, 3.4.21.-]

Name of this pathway: Peptidoglycan biosynthesis - Erwinia amylovora CFBP1430
KEGG pathway eam00550
Class: Metabolism > Glycan biosynthesis and metabolism
